Histidine metabolism in an organism or community that the file does not name
Subsystem of SRR9206171.asm1 (Gibbons-Lab/2021_microbiome_course_data), a genome-scale metabolic model of an organism or community that the file does not name. It holds 21 reactions and 15 genes.
The model file names no subsystems; reactions are grouped by the subsystem or pathway that their identifiers have in BiGG, VMH, KEGG or MetaCyc, so a group may be only a fragment of its pathway.

1. Allantoate amidinohydrolase  reversible (ALLTAHr), EC 3.5.3.4
   Allantoate + H2O ⇌ (-)-Ureidoglycolate + Urea  (cytosol)

2. N-Formyl-L-glutamate amidohydrolase (NFORGLUAH), EC 3.5.1.68
   N-Formyl-L-glutamate + H2O → Formate + L-Glutamate + H+  (cytosol)

3. Histidinol-phosphate transaminase (HSTPT), EC 2.6.1.9
   L-Glutamate + 3-(Imidazol-4-yl)-2-oxopropyl phosphate → 2-Oxoglutarate + L-Histidinol phosphate  (cytosol)
   Genes: k141_34_30

4. Histidinol-phosphatase (HISTP), EC 3.1.3.15
   H2O + L-Histidinol phosphate → L-Histidinol + Phosphate  (cytosol)
   Genes: k141_34_31 or k141_47_19

5. Histidinol dehydrogenase, cytosol (HDH), EC 1.1.1.23
   H2O + L-Histidinol + 2 NAD+ → 3 H+ + L-Histidine + 2 NADH  (cytosol)
   Genes: k141_34_29

6. Histidase r (HISDr), EC 4.3.1.3
   L-Histidine → Ammonium + Urocanate  (cytosol)
   Genes: k141_31_15

7. Urocanase (URCN), EC 4.2.1.49
   H2O + Urocanate → 4-Imidazolone-5-propanoate  (cytosol)
   Genes: k141_31_14

8. 4 Imidazolone 5 propanoate propionase (4IZ5PPH)
   4-Imidazolone-5-propanoate + H2O → N-Formimino-L-glutamate  (cytosol)
   Genes: k141_31_16

9. N Formimino L glutamate formiminohydrolase (NFLGLNH)
   H2O + N-Formimino-L-glutamate → Formamide + L-Glutamate  (cytosol)

10. Imidazolonepropionase (IZPN), EC 3.5.2.7
   4-Imidazolone-5-propanoate + H2O → N-Formimidoyl-L-glutamate  (cytosol)
   Genes: k141_31_16

11. Formimidoyltransferase cyclodeaminase (GluForTx), EC 2.1.2.5, 4.3.1.4
   N-Formimidoyl-L-glutamate + 5,6,7,8-Tetrahydrofolate → 5-Formiminotetrahydrofolate + L-Glutamate  (cytosol)
   Genes: k141_31_13

12. Histidinol dehydrogenase (HISTD), EC 1.1.1.23
   H2O + L-Histidinol + 2 NAD+ → 3 H+ + L-Histidine + 2 NADH  (cytosol)
   Genes: k141_34_29

13. Histidinol dehydrogenase step (Histidinal forming) (HISTDa)
   L-Histidinol + NAD+ ⇌ H+ + L-histidinal + NADH  (cytosol)
   Genes: k141_34_29

14. Histidinol dehydrogenase (histidine forming) (HISTDb)
   H2O + L-histidinal + NAD+ → 2 H+ + L-Histidine + NADH  (cytosol)
   Genes: k141_34_29

15. Phosphoribosylpyrophosphate synthetase (PRPPS), EC 2.7.6.1
   ATP + Alpha-D-Ribose 5-phosphate ⇌ AMP + H+ + 5-Phospho-alpha-D-ribose 1-diphosphate  (cytosol)
   Genes: k141_34_235

16. ATP phosphoribosyltransferase (ATPPRT), EC 2.4.2.17
   ATP + 5-Phospho-alpha-D-ribose 1-diphosphate → Diphosphate + 1-(5-Phosphoribosyl)-ATP  (cytosol)
   Genes: k141_34_28

17. Phosphoribosyl-ATP pyrophosphatase (PRATPP), EC 3.6.1.31
   H2O + 1-(5-Phosphoribosyl)-ATP → H+ + Diphosphate + 1-(5-Phosphoribosyl)-AMP  (cytosol)
   Genes: k141_34_29 or k141_34_35 or k141_47_63

18. Phosphoribosyl-AMP cyclohydrolase (PRAMPC), EC 3.5.4.19
   H2O + 1-(5-Phosphoribosyl)-AMP → 1-(5-Phosphoribosyl)-5-[(5-phosphoribosylamino)methylideneamino]imidazole-4-carboxamide  (cytosol)
   Genes: k141_34_29 or k141_34_35

19. 1-(5-phosphoribosyl)-5-[(5-phosphoribosylamino)methylideneamino)imidazole-4-carboxamide isomerase (PRMICI), EC 5.3.1.16
   1-(5-Phosphoribosyl)-5-[(5-phosphoribosylamino)methylideneamino]imidazole-4-carboxamide ⇌ 5-[(5-phospho-1-deoxyribulos-1-ylamino)methylideneamino]-1-(5-phosphoribosyl)imidazole-4-carboxamide  (cytosol)
   Genes: k141_34_33 or k141_34_34

20. Imidazole-glycerol-3-phosphate synthase (IG3PS), EC 2.4.2.-, 4.1.3.-
   L-Glutamine + 5-[(5-phospho-1-deoxyribulos-1-ylamino)methylideneamino]-1-(5-phosphoribosyl)imidazole-4-carboxamide → 5-Amino-1-(5-Phospho-D-ribosyl)imidazole-4-carboxamide + D-erythro-1-(Imidazol-4-yl)glycerol 3-phosphate + L-Glutamate + H+  (cytosol)
   Genes: k141_34_32 or k141_34_34 or (k141_34_32 and k141_34_34)

21. Imidazoleglycerol-phosphate dehydratase (IGPDH), EC 4.2.1.19
   D-erythro-1-(Imidazol-4-yl)glycerol 3-phosphate → H2O + 3-(Imidazol-4-yl)-2-oxopropyl phosphate  (cytosol)
   Genes: k141_34_31

Genes: k141_31_16, k141_34_28, k141_31_13, k141_34_29, k141_31_15, k141_34_31, k141_47_19, k141_34_30, k141_34_32, k141_34_34, k141_34_35, k141_47_63, k141_34_33, k141_34_235, k141_31_14